Biotin metabolism - Pseudomonas aeruginosa B136-33
KEGG pathway psg00780
Organism: Pseudomonas aeruginosa B136-33 (Prokaryotes > Bacteria > other Gammaproteobacteria > Pseudomonas)
The steps and any description are KEGG's general ones. This genome's genes are matched to them by orthology.
Class: Metabolism > Metabolism of cofactors and vitamins

Pimeloyl-ACP biosynthesis, BioC-BioH pathway, malonyl-ACP => pimeloyl-ACP (module M00572, complete in this genome):
Step 1: Malonyl-[acyl-carrier protein] => Malonyl-[acp] methyl ester. S-Adenosyl-L-methionine + Malonyl-[acyl-carrier protein] <=> S-Adenosyl-L-homocysteine + Malonyl-[acp] methyl ester (R09543, EC 2.1.1.197). Catalysed by malonyl-CoA O-methyltransferase: G655_02540.
Step 2: Malonyl-[acp] methyl ester => 3-Ketoglutaryl-[acp] methyl ester. Malonyl-[acp] methyl ester + Malonyl-[acyl-carrier protein] <=> 3-Ketoglutaryl-[acp] methyl ester + CO2 + Acyl-carrier protein (R10115, EC 2.3.1.179, 2.3.1.41). Catalysed by 3-oxoacyl-[acyl-carrier-protein] synthase I: G655_00505, G655_17165; 3-oxoacyl-[acyl-carrier-protein] synthase II: G655_09965, G655_18315.
Step 3: 3-Ketoglutaryl-[acp] methyl ester => 3-Hydroxyglutaryl-[acp] methyl ester. 3-Ketoglutaryl-[acp] methyl ester + NADPH + H+ <=> 3-Hydroxyglutaryl-[acp] methyl ester + NADP+ (R10116, EC 1.1.1.100). Catalysed by 3-oxoacyl-[acyl-carrier protein] reductase: fabG (G655_00920), G655_04235, fabG (G655_09955), G655_17865, fabG (G655_22575), fabG (G655_25215), G655_29035.
Step 4: 3-Hydroxyglutaryl-[acp] methyl ester => Enoylglutaryl-[acp] methyl ester. 3-Hydroxyglutaryl-[acp] methyl ester <=> Enoylglutaryl-[acp] methyl ester + H2O (R10117, EC 4.2.1.59). Catalysed by 3-hydroxyacyl-[acyl-carrier-protein] dehydratase: fabZ (G655_06570).
Step 5: Enoylglutaryl-[acp] methyl ester => Glutaryl-[acp] methyl ester. Enoylglutaryl-[acp] methyl ester + NADPH + H+ <=> Glutaryl-[acp] methyl ester + NADP+ (R10118, EC 1.3.1.10). Catalysed by enoyl-[acyl-carrier protein] reductase I: G655_16125.
Step 6: Glutaryl-[acp] methyl ester => 3-Ketopimeloyl-[acp] methyl ester. Glutaryl-[acp] methyl ester + Malonyl-[acyl-carrier protein] <=> 3-Ketopimeloyl-[acp] methyl ester + CO2 + Acyl-carrier protein (R10119, EC 2.3.1.179, 2.3.1.41). Catalysed by 3-oxoacyl-[acyl-carrier-protein] synthase I: G655_00505, G655_17165; 3-oxoacyl-[acyl-carrier-protein] synthase II: G655_09965, G655_18315.
Step 7: 3-Ketopimeloyl-[acp] methyl ester => 3-Hydroxypimeloyl-[acp] methyl ester. 3-Ketopimeloyl-[acp] methyl ester + NADPH + H+ <=> 3-Hydroxypimeloyl-[acp] methyl ester + NADP+ (R10120, EC 1.1.1.100). Catalysed by 3-oxoacyl-[acyl-carrier protein] reductase: fabG, G655_04235, G655_17865, G655_29035.
Step 8: 3-Hydroxypimeloyl-[acp] methyl ester => Enoylpimeloyl-[acp] methyl ester. 3-Hydroxypimeloyl-[acp] methyl ester <=> Enoylpimeloyl-[acp] methyl ester + H2O (R10121, EC 4.2.1.59). Catalysed by 3-hydroxyacyl-[acyl-carrier-protein] dehydratase: fabZ.
Step 9: Enoylpimeloyl-[acp] methyl ester => Pimeloyl-[acyl-carrier protein] methyl ester. Enoylpimeloyl-[acp] methyl ester + NADPH + H+ <=> Pimeloyl-[acyl-carrier protein] methyl ester + NADP+ (R10122, EC 1.3.1.10). Catalysed by enoyl-[acyl-carrier protein] reductase I: G655_16125.
Step 10: Pimeloyl-[acyl-carrier protein] methyl ester => Pimeloyl-[acyl-carrier protein]. Pimeloyl-[acyl-carrier protein] methyl ester + H2O <=> Pimeloyl-[acyl-carrier protein] + Methanol (R09725, EC 3.1.1.85). Catalysed by pimeloyl-[acyl-carrier protein] methyl ester esterase: G655_02535.

Biotin biosynthesis, pimeloyl-ACP/CoA => biotin (module M00123, complete in this genome):
Step 1: Pimeloyl-[acyl-carrier protein] => 8-Amino-7-oxononanoate. Pimeloyl-[acyl-carrier protein] + L-Alanine <=> 8-Amino-7-oxononanoate + Acyl-carrier protein + CO2 (R10124, EC 2.3.1.47). Catalysed by 8-amino-7-oxononanoate synthase: G655_02530.
Step 2: New starting compound: Pimeloyl-CoA => 8-Amino-7-oxononanoate. Pimeloyl-CoA + L-Alanine <=> 8-Amino-7-oxononanoate + CoA + CO2 (R03210, EC 2.3.1.47). Catalysed by 8-amino-7-oxononanoate synthase: G655_02530.
Step 3: 8-Amino-7-oxononanoate => 7,8-Diaminononanoate. S-Adenosyl-L-methionine + 8-Amino-7-oxononanoate <=> S-Adenosyl-4-methylthio-2-oxobutanoate + 7,8-Diaminononanoate (R03231, EC 2.6.1.62). Catalysed by adenosylmethionine---8-amino-7-oxononanoate aminotransferase: G655_02140.
Step 4: 7,8-Diaminononanoate => Dethiobiotin. ATP + 7,8-Diaminononanoate + CO2 <=> ADP + Orthophosphate + Dethiobiotin (R03182, EC 6.3.3.3). Catalysed by dethiobiotin synthetase: bioD (G655_02545).
Step 5: Dethiobiotin => Biotin. Dethiobiotin + Sulfur donor + 2 S-Adenosyl-L-methionine + 2 e- + 2 H+ <=> Biotin + 2 L-Methionine + 2 5'-Deoxyadenosine (R01078, EC 2.8.1.6). Catalysed by biotin synthase: G655_02525.

Further reactions:
8-Amino-7-(carboxyamino)nonanoate => Dethiobiotin. 8-Amino-7-(carboxyamino)nonanoate + ATP <=> Dethiobiotin + ADP + Orthophosphate (R12934, EC 6.3.3.3). Catalysed by dethiobiotin synthetase: bioD.
Biotin => Biotinyl-5'-AMP. ATP + Biotin <=> Diphosphate + Biotinyl-5'-AMP (R01074, EC 6.3.4.15). Catalysed by BirA family transcriptional regulator, biotin operon repressor / biotin---[acetyl-CoA-carboxylase] ligase: G655_03300.
Biotinyl-5'-AMP => Holo-[carboxylase]. Biotinyl-5'-AMP + Apo-[carboxylase] <=> AMP + Holo-[carboxylase] (R05145, EC 6.3.4.15). Catalysed by BirA family transcriptional regulator, biotin operon repressor / biotin---[acetyl-CoA-carboxylase] ligase: G655_03300.

Modules complete in this genome:
Biotin biosynthesis, pimeloyl-ACP/CoA => biotin (M00123)
Pimeloyl-ACP biosynthesis, BioC-BioH pathway, malonyl-ACP => pimeloyl-ACP (M00572)
